AGORA2 Staphylococcus aureus M1244: Purine synthesis
Organism: Staphylococcus aureus M1244
11 reactions and 12 genes.

1. adenylsuccinate lyase, EC 4.3.2.2
   N6-(1,2-Dicarboxyethyl)-AMP <-> AMP + Fumarate  (cytosol)
   Genes: WWE_RS05795

2. adenylosuccinate lyase, EC 4.3.2.2
   (S)-2-[5-Amino-1-(5-phospho-D-ribosyl)imidazole-4-carboxamido]succinate <-> 5-Amino-1-(5-Phospho-D-ribosyl)imidazole-4-carboxamide + Fumarate  (cytosol)
   Genes: WWE_RS05795

3. Phosphoribosylaminoimidazolecarboxamide Formyltransferase, EC 2.1.2.3
   10-Formyltetrahydrofolate + 5-Amino-1-(5-Phospho-D-ribosyl)imidazole-4-carboxamide <-> 5-Formamido-1-(5-phospho-D-ribosyl)imidazole-4-carboxamide + 5,6,7,8-Tetrahydrofolate  (cytosol)
   Genes: 1169270.3.1024_12.peg

4. IMP Cyclohydrolase, EC 2.1.2.3, 3.5.4.10
   H2O + IMP <-> 5-Formamido-1-(5-phospho-D-ribosyl)imidazole-4-carboxamide  (cytosol)
   Genes: 1169270.3.1024_12.peg

5. Glutamine Phosphoribosyldiphosphate Amidotransferase, EC 2.4.2.14
   L-glutamine + H2O + 5-Phospho-alpha-D-ribose 1-diphosphate -> L-glutamate + Diphosphate + 5-Phospho-beta-D-ribosylamine  (cytosol)
   Genes: 1169270.3.1021.peg

6. phosphoribosylglycinamide synthetase, EC 6.3.4.13
   ATP + Glycine + 5-Phospho-beta-D-ribosylamine -> ADP + N1-(5-Phospho-D-ribosyl)glycinamide + H+ + phosphate  (cytosol)
   Genes: 1169270.3.1025.peg

7. phosphoribosylglycinamide formyltransferase, irreversible, EC 2.1.2.2
   10-Formyltetrahydrofolate + N1-(5-Phospho-D-ribosyl)glycinamide -> N2-Formyl-N1-(5-phospho-D-ribosyl)glycinamide + H+ + 5,6,7,8-Tetrahydrofolate  (cytosol)
   Genes: 1169270.3.1023_3.peg

8. Phosphoribosylformylglycinamidine Synthase, EC 6.3.5.3
   ATP + N2-Formyl-N1-(5-phospho-D-ribosyl)glycinamide + L-glutamine + H2O -> ADP + 2-(Formamido)-N1-(5-phospho-D-ribosyl)acetamidine + L-glutamate + H+ + phosphate  (cytosol)
   Genes: 1169270.3.1018_7.peg or 1169270.3.1019_6.peg or 1169270.3.1020_5.peg

9. phosphoribosylaminoimidazole synthase, EC 6.3.3.1
   ATP + 2-(Formamido)-N1-(5-phospho-D-ribosyl)acetamidine -> ADP + 5-amino-1-(5-phospho-D-ribosyl)imidazole + 2 H+ + phosphate  (cytosol)
   Genes: 1169270.3.1022_8.peg

10. Phosphoribosylaminoimidazole carboxylase, EC 4.1.1.21
   5-amino-1-(5-phospho-D-ribosyl)imidazole + ATP + Bicarbonate -> 5-amino-1-(5-phospho-D-ribosyl)imidazole-4-carboxylate + ADP + H+ + phosphate  (cytosol)
   Genes: 1169270.3.1015_22.peg or 1169270.3.1016_15.peg

11. phosphoribosylaminoimidazolesuccinocarboxamide synthase, EC 6.3.2.6
   5-amino-1-(5-phospho-D-ribosyl)imidazole-4-carboxylate + L-aspartate + ATP -> (S)-2-[5-Amino-1-(5-phospho-D-ribosyl)imidazole-4-carboxamido]succinate + ADP + H+ + phosphate  (cytosol)
   Genes: 1169270.3.1017_10.peg

Genes: WWE_RS05795, 1169270.3.1024_12.peg, 1169270.3.1015_22.peg, 1169270.3.1016_15.peg, 1169270.3.1023_3.peg, 1169270.3.1021.peg, 1169270.3.1025.peg, 1169270.3.1022_8.peg, 1169270.3.1017_10.peg, 1169270.3.1018_7.peg, 1169270.3.1019_6.peg, 1169270.3.1020_5.peg